Cardiolipin Biosynthesis CL(14:0/18:2(9Z,12Z)/16:1(9Z)/16:0) (PW202818)

Organism: Homo sapiens
Category: Metabolic

Reactions among these elements:
1. Dihydroxyacetone phosphate + NADH => Glycerol 3-phosphate + NAD; catalysed by Glycerol-3-phosphate dehydrogenase [NAD(+)], cytoplasmic (GPD1)
2. CDP-DG(14:0/18:2(9Z,12Z)) + Glycerol 3-phosphate => PGP(14:0/18:2(9Z,12Z)) + Cytidine monophosphate; catalysed by CDP-diacylglycerol--glycerol-3-phosphate 3-phosphatidyltransferase, mitochondrial
3. Tetradecanoyl-CoA  + Glycerol 3-phosphate => Coenzyme A + LysoPA(14:0/0:0); catalysed by Glycerol-3-phosphate acyltransferase (GPAM), glycerol-3-phosphate acyltransferase
4. LysoPA(14:0/0:0) + Linoleoyl-CoA => Coenzyme A + PA(14:0/18:2(9Z,12Z)); catalysed by 1-Acyl-sn-glycerol-3-phosphate acyltransferase epsilon

Proteins:
Glycerol-3-phosphate dehydrogenase [NAD(+)], cytoplasmic (GPD1, P21695); 1-Acyl-sn-glycerol-3-phosphate acyltransferase epsilon (AGPAT5, Q9NUQ2); Phosphatidate cytidylyltransferase 2 (CDS2, O95674); CDP-diacylglycerol--glycerol-3-phosphate 3-phosphatidyltransferase, mitochondrial (PGS1, Q32NB8); Phosphatidylglycerophosphatase and protein-tyrosine phosphatase 1 (PTPMT1, Q8WUK0); Cardiolipin synthase (CRLS1, Q9UJA2); Glycerol-3-phosphate acyltransferase

Genes in the diagram:
GPAM

Metabolites:
CDP-DG(14:0/18:2(9Z,12Z)); CDP-DG(16:1(9Z)/16:0); Coenzyme A; Cytidine monophosphate; Cytidine triphosphate; Dihydroxyacetone phosphate; Glycerol 3-phosphate; Hydrogen Ion; Linoleoyl-CoA; LysoPA(14:0/0:0); NAD; NADH; PA(14:0/18:2(9Z,12Z)); PG(16:0/16:0); PGP(14:0/18:2(9Z,12Z)); Phosphate; Pyrophosphate; Tetradecanoyl-CoA ; Water

Summary:
Cardiolipin (CL) is an important component of the inner mitochondrial membrane where it constitutes about 20% of the total lipid composition. It is essential for the optimal function of numerous enzymes that are involved in mitochondrial energy metabolism (Wikipedia). Cardiolipin biosynthesis occurs mainly in the mitochondria, but there also exists an alternative synthesis route for CDP-diacylglycerol that takes place in the endoplasmic reticulum. This second route may supplement this pathway. All membrane-localized enzymes are coloured dark green in the image. First, dihydroxyacetone phosphate (or glycerone phosphate) from glycolysis is used by the cytosolic enzyme glycerol-3-phosphate dehydrogenase [NAD(+)] to synthesize sn-glycerol 3-phosphate. Second, the mitochondrial outer membrane enzyme glycerol-3-phosphate acyltransferase esterifies an acyl-group to the sn-1 position of sn-glycerol 3-phosphate to form 1-acyl-sn-glycerol 3-phosphate (lysophosphatidic acid or LPA). Third, the enzyme 1-acyl-sn-glycerol-3-phosphate acyltransferase converts LPA into phosphatidic acid (PA or 1,2-diacyl-sn-glycerol 3-phosphate) by esterifying an acyl-group to the sn-2 position of the glycerol backbone. PA is then transferred to the inner mitochondrial membrane to continue cardiolipin synthesis. Fourth, magnesium-dependent phosphatidate cytidylyltransferase catalyzes the conversion of PA into CDP-diacylglycerol. Fifth, CDP-diacylglycerol--glycerol-3-phosphate 3-phosphatidyltransferase synthesizes phosphatidylglycerophosphate (PGP). Sixth, phosphatidylglycerophosphatase and protein-tyrosine phosphatase dephosphorylates PGP to form phosphatidylglycerol (PG). Last, cardiolipin synthase catalyzes the synthesis of cardiolipin by transferring a phosphatidyl group from a second CDP-diacylglycerol to PG. It requires a divalent metal cation cofactor.

References:
PMID 16678169, PMID 21173190, PMID 22409430, PMID 18238778, PMID 16460752